One subsystem of KBase model GCF_000512915.1, a genome-scale metabolic model of Barnesiella viscericola DSM 18177: 5 reactions and 5 genes.
The model file names no subsystems; reactions are grouped by the subsystem or pathway that their identifiers have in BiGG, VMH, KEGG or MetaCyc, so a group may be only a fragment of its pathway.

1. (S)-methylmalonyl-CoA carboxy-lyase (propanoyl-CoA-forming), EC 4.1.1.41, 4.1.1.94, 7.2.4.3
   H+ + D-methylmalonyl-CoA => CO2 + Propionyl-CoA  (cytosol)
   Genes: BARVI_RS04370

2. propanoyl-CoA:phosphate propanoyltransferase, EC 2.3.1.-, 2.3.1.222, 2.3.1.8
   Phosphate + Propionyl-CoA <=> CoA + Propionyl phosphate  (cytosol)
   Genes: pta

3. ATP:propanoate phosphotransferase, EC 2.7.2.1, 2.7.2.15
   ATP + Propionate <=> ADP + Propionyl phosphate  (cytosol)
   Genes: BARVI_RS09760

4. glycerone-phosphate phosphate-lyase (methylglyoxal-forming), EC 4.2.3.3
   Glycerone-phosphate => Phosphate + 2-Oxopropanal  (cytosol)
   Genes: BARVI_RS01010

5. Propane-1,2-diol:NAD+ oxidoreductase, EC 1.1.1.77
   NAD + 1,2-Propanediol <=> NADH + H+ + L-Lactaldehyde  (cytosol)
   Genes: fucO

Subsystem: Propanoate metabolism